One subsystem of 699036.5.PATRIC.KEGGprot.bhi (csbl/cdifficile_diet_interactions), a genome-scale metabolic model of an organism or community that the file does not name: 16 reactions and 35 genes.
The model file names no subsystems; reactions are grouped by the subsystem or pathway that their identifiers have in BiGG, VMH, KEGG or MetaCyc, so a group may be only a fragment of its pathway.
Identifiers like pvl:AOB99_08105 are KEGG genes, often of other species, which seem to stand in for this genome's matching genes.

- D-Ribose + ATP <=> ADP + H+ + ribose-5-phosphate in the cytosol. Ribokinase (EC 2.7.1.15), encoded by pvl:AOB99_08105 or cdc:CD196_0315 or mbj:KQ51_01759.
- ATP + ribose-5-phosphate <=> PRPP + AMP + H+ in the cytosol. 5-phosphoribose pyrophosphorylase (EC 2.7.6.1), encoded by cdf:CD630_35140.
- ribose-5-phosphate <=> D-Ribulose5-phosphate in the cytosol. 5-phosphoribose isomerase (EC 5.3.1.6), encoded by cdf:CD630_23200 or hor:Hore_17930 or cdf:CD630_34800.
- 6-Phospho-D-gluconate + NADP <=> NADPH + CO2 + D-Ribulose5-phosphate in the cytosol. Phosphogluconate Dehydrogenase (Decarboxylating) (EC 1.1.1.351, 1.1.1.44), encoded by snu:SPNA45_01674 or mkr:MKOR_00050.
- D-Ribulose5-phosphate <=> D-Xylulose5-phosphate in the cytosol. Erythrose-4-Phosphate Epimerase (EC 5.1.3.1), encoded by cdf:CD630_23190 or cdf:CD630_25750 or ciu:G4D55_19145.
- D-Xylulose5-phosphate + alpha-D-Ribose 5-phosphate <=> Glyceraldehyde3-phosphate + Sedoheptulose7-phosphate in the cytosol. Transketolase (EC 2.2.1.1), encoded by cdf:CD630_23210 or cdf:CD630_34590 or cdf:CD630_34600 or apv:Apar_0129 or cdf:CD630_23220 or rfa:A3L23_04943.
- D-Xylulose5-phosphate + D-Erythrose4-phosphate <=> 6-O-phosphonato-beta-D-fructofuranose + Glyceraldehyde3-phosphate in the cytosol. D-Fructose 6-phosphate:D-glyceraldehyde-3-phosphate glycolaldehyde transferase (EC 2.2.1.1), encoded by cdf:CD630_23210 or cdf:CD630_34590 or cdf:CD630_34600 or apv:Apar_0129 or cdf:CD630_23220 or rfa:A3L23_04943.
- Glyceraldehyde3-phosphate + Sedoheptulose7-phosphate <=> D-fructose-6-phosphate + D-Erythrose4-phosphate in the cytosol. Transaldolase (EC 2.2.1.2), encoded by cdf:CD630_23290 or pbq:C3V37_00130 or jeh:EJN90_09355.
- 2-Keto-3-deoxy-6-phosphogluconate <=> Pyruvate + Glyceraldehyde3-phosphate in the cytosol. 2-Dehydro-3-Deoxy-D-Gluconate-6-Phosphate D-Glyceraldehyde-3-Phosphate-Lyase (EC 4.1.2.-, 4.1.2.14), encoded by cdc:CD196_3441 or str:Sterm_0677.
- deoxyribose-5-phosphate <=> Acetaldehyde + Glyceraldehyde3-phosphate in the cytosol. 2-Deoxy-D-Ribose-5-Phosphate Acetaldehyde-Lyase (D-Glyceraldehyde-3-Phosphate-Forming) (EC 4.1.2.4), encoded by cdf:CD630_15020.
- D-arabino-6-Phospho-hex-3-ulose <=> 6-O-phosphonato-beta-D-fructofuranose in the cytosol. D-Arabino-Hex-3-Ulose-6-Phosphate Isomerase (EC 5.3.1.27), encoded by ast:Asulf_00165 or mthr:MSTHT_0838 or exm:U719_13050 or mfv:Mfer_1158.
- Ribose 1-phosphate <=> alpha-D-Ribose 5-phosphate in the cytosol. Phosphoglucomutase (EC 5.4.2.2, 5.4.2.7), encoded by salx:SALLE_v1c03860 or cdf:CD630_27800 or cdc:CD196_1083 or cdf:CD630_15770.
- Glycerate + ATP <=> 2-Phospho-D-glycerate + ADP + H+ in the cytosol. ATP:(R)-glycerate 2-phosphotransferase (EC 2.7.1.-, 2.7.1.165, 2.7.1.31), encoded by cdc:CD196_2876 or caer:CSV91_07250.
- deoxyribose-1-phosphate <=> deoxyribose-5-phosphate in the cytosol. 2-Deoxy-D-ribose 1-phosphate 1,5-phosphomutase (EC 5.4.2.7), encoded by cdc:CD196_1083.
- deoxyribose-5-phosphate + ADP + H+ <=> Thyminose + ATP in the cytosol. Deoxyribokinase (EC 2.7.1.15), encoded by pvl:AOB99_08105 or cdc:CD196_0315 or mbj:KQ51_01759.
- ATP + 2-keto-3-deoxygluconate <=> 2-Dehydro-3-deoxy-D-galactonate 6-phosphate + ADP + H+ in the cytosol. ATP:2-dehydro-3-deoxy-D-gluconate 6-phosphotransferase (EC 2.7.1.45), encoded by cdc:CD196_3453.

Subsystem: Pentose phosphate pathway